A KEGG organism pathway
Organism: Acinetobacter baumannii 1656-2 (Prokaryotes > Bacteria > other Gammaproteobacteria > Acinetobacter)
The steps and any description are KEGG's general ones. This genome's genes are matched to them by orthology.

Reactions
Geraniol => Geranial. Geraniol + NADP+ <=> Geranial + NADPH + H+ (R03581, EC 1.1.1.183). Catalysed by alcohol/geraniol dehydrogenase (NADP+): ABK1_3688.
Geranoyl-CoA => 3-(4-Methylpent-3-en-1-yl)pent-2-enedioyl-CoA. ATP + Geranoyl-CoA + HCO3- <=> ADP + Orthophosphate + 3-(4-Methylpent-3-en-1-yl)pent-2-enedioyl-CoA (R03494, EC 6.4.1.5). Catalysed by geranyl-CoA carboxylase alpha subunit: ABK1_3256; geranyl-CoA carboxylase beta subunit: ABK1_3259.
3-(4-Methylpent-3-en-1-yl)pent-2-enedioyl-CoA => 3-Hydroxy-3-(4-methylpent-3-en-1-yl)glutaryl-CoA. 3-Hydroxy-3-(4-methylpent-3-en-1-yl)glutaryl-CoA <=> 3-(4-Methylpent-3-en-1-yl)pent-2-enedioyl-CoA + H2O (R03493, EC 4.2.1.57). Catalysed by isohexenylglutaconyl-CoA hydratase: ABK1_3257.
3-Hydroxy-3-(4-methylpent-3-en-1-yl)glutaryl-CoA => 7-Methyl-3-oxo-6-octenoyl-CoA. 3-Hydroxy-3-(4-methylpent-3-en-1-yl)glutaryl-CoA <=> 7-Methyl-3-oxo-6-octenoyl-CoA + Acetate (R08090, EC 4.1.3.4). Catalysed by hydroxymethylglutaryl-CoA lyase: ABK1_1854.
7-Methyl-3-oxo-6-octenoyl-CoA => 5-Methylhex-4-enoyl-CoA. 7-Methyl-3-oxo-6-octenoyl-CoA + CoA <=> 5-Methylhex-4-enoyl-CoA + Acetyl-CoA (R08091, EC 2.3.1.16). Catalysed by acetyl-CoA acyltransferase: ABK1_0348.
(2E)-5-Methylhexa-2,4-dienoyl-CoA => 3-Hydroxy-5-methylhex-4-enoyl-CoA. (2E)-5-Methylhexa-2,4-dienoyl-CoA + H2O <=> 3-Hydroxy-5-methylhex-4-enoyl-CoA (R08093, EC 4.2.1.17). Catalysed by enoyl-CoA hydratase: ABK1_1789, ABK1_0139, ABK1_1842; 3-hydroxyacyl-CoA dehydrogenase / enoyl-CoA hydratase / 3-hydroxybutyryl-CoA epimerase: ABK1_3154; 3-hydroxyacyl-CoA dehydrogenase / enoyl-CoA hydratase / 3-hydroxybutyryl-CoA epimerase / enoyl-CoA isomerase: ABK1_0349.
3-Hydroxy-5-methylhex-4-enoyl-CoA => 5-Methyl-3-oxo-4-hexenoyl-CoA. 3-Hydroxy-5-methylhex-4-enoyl-CoA + NAD+ <=> 5-Methyl-3-oxo-4-hexenoyl-CoA + NADH + H+ (R08094, EC 1.1.1.35). Catalysed by 3-hydroxyacyl-CoA dehydrogenase / enoyl-CoA hydratase / 3-hydroxybutyryl-CoA epimerase: ABK1_3154; 3-hydroxyacyl-CoA dehydrogenase / enoyl-CoA hydratase / 3-hydroxybutyryl-CoA epimerase / enoyl-CoA isomerase: ABK1_0349.
5-Methyl-3-oxo-4-hexenoyl-CoA => 3-Methylcrotonyl-CoA. 5-Methyl-3-oxo-4-hexenoyl-CoA + CoA <=> 3-Methylcrotonyl-CoA + Acetyl-CoA (R08095, EC 2.3.1.16). Catalysed by acetyl-CoA acyltransferase: ABK1_0348.
cis-2-Methyl-5-isopropylhexa-2,5-dienoyl-CoA => 3-Hydroxy-2,6-dimethyl-5-methylene-heptanoyl-CoA. cis-2-Methyl-5-isopropylhexa-2,5-dienoyl-CoA + H2O <=> 3-Hydroxy-2,6-dimethyl-5-methylene-heptanoyl-CoA (R06411, EC 4.2.1.17). Catalysed by enoyl-CoA hydratase: ABK1_1789, ABK1_0139, ABK1_1842; 3-hydroxyacyl-CoA dehydrogenase / enoyl-CoA hydratase / 3-hydroxybutyryl-CoA epimerase: ABK1_3154; 3-hydroxyacyl-CoA dehydrogenase / enoyl-CoA hydratase / 3-hydroxybutyryl-CoA epimerase / enoyl-CoA isomerase: ABK1_0349.
trans-2-Methyl-5-isopropylhexa-2,5-dienoyl-CoA => 3-Hydroxy-2,6-dimethyl-5-methylene-heptanoyl-CoA. trans-2-Methyl-5-isopropylhexa-2,5-dienoyl-CoA + H2O <=> 3-Hydroxy-2,6-dimethyl-5-methylene-heptanoyl-CoA (R06412, EC 4.2.1.17). Catalysed by enoyl-CoA hydratase: ABK1_1789, ABK1_0139, ABK1_1842; 3-hydroxyacyl-CoA dehydrogenase / enoyl-CoA hydratase / 3-hydroxybutyryl-CoA epimerase: ABK1_3154; 3-hydroxyacyl-CoA dehydrogenase / enoyl-CoA hydratase / 3-hydroxybutyryl-CoA epimerase / enoyl-CoA isomerase: ABK1_0349.
Nerol => cis-Citral. Nerol + NADP+ <=> cis-Citral + NADPH + H+ (R08083, EC 1.1.1.183). Catalysed by alcohol/geraniol dehydrogenase (NADP+): ABK1_3688.
Links (R)-(+)-Citronellal and Citronellate. (R)-(+)-Citronellal + NAD+ + H2O <=> Citronellate + NADH + H+ (R08087, EC 1.2.1.-). Catalysed by citronellol/citronellal dehydrogenase: ABK1_3260.
Citronellate => Citronellyl-CoA. Citronellate + CoA + ATP <=> Citronellyl-CoA + AMP + Diphosphate (R08088, EC 6.2.1.-). Catalysed by citronellyl-CoA synthetase: ABK1_0438.
Citronellyl-CoA => Geranoyl-CoA. Citronellyl-CoA + Acceptor <=> Geranoyl-CoA + Reduced acceptor (R08089, EC 1.3.99.-). Catalysed by citronellyl-CoA dehydrogenase: ABK1_3258.
Links (S)-(-)-Citronellal and Citronellate. (S)-(-)-Citronellal + NAD+ + H2O <=> Citronellate + NADH + H+ (R08096, EC 1.2.1.-). Catalysed by citronellol/citronellal dehydrogenase: ABK1_3260.
Links beta-Citronellol and (R)-(+)-Citronellal. beta-Citronellol + NAD+ <=> (R)-(+)-Citronellal + NADH + H+ (R10125, EC 1.1.1.-). Catalysed by citronellol/citronellal dehydrogenase: ABK1_3260.
Links (-)-Citronellol and (S)-(-)-Citronellal. (-)-Citronellol + NAD+ <=> (S)-(-)-Citronellal + NADH + H+ (R10126, EC 1.1.1.-). Catalysed by citronellol/citronellal dehydrogenase: ABK1_3260.

Name of this pathway: Pinene, camphor and geraniol degradation - Acinetobacter baumannii 1656-2
KEGG pathway abx00907
Class: Metabolism > Metabolism of terpenoids and polyketides
